One subsystem of AGORA2 Bifidobacterium adolescentis L2 32, a genome-scale metabolic model of Bifidobacterium adolescentis L2 32, version 2.01: 5 reactions and 23 genes.

1. N-Acetyl-D-galactosaminyl-(N-acetylneuraminyl)-D-galactosyl-D-glucosylceramide Hydrolase
   N-Acetyl-D-galactosaminyl-1,4-beta-N-acetylneuraminyl-2,3-alpha-D- galactosyl-1,4-beta-D-glucosylceramide + H2O ⇌ N-acetylneuraminate + GA2  (cytosol)
   Genes: BIFADO_RS09765 or WP_003811084.1 or BIFADO_RS00225 or BIFADO_RS01540 or WP_003806599.1 or WP_003808939.1 or BIFADO_RS00220

2. (N-Acetylneuraminyl)-D-galactosyl-D-glucosylceramide hydrolase
   beta-D-Galactosyl-1,4-beta-D-glucosylceramide + N-acetylneuraminate ⇌ alpha-N-acetylneuraminosyl-(2->3)-beta-D-galactosyl-(1->4)-beta-D-glucosylceramide(1-) + H2O  (cytosol)
   Genes: BIFADO_RS00220 or WP_003808939.1 or BIFADO_RS00225 or WP_003811084.1 or BIFADO_RS09765 or BIFADO_RS01540 or WP_003806599.1

3. beta-D-Galactosyl-1,4-beta-D-glucosylceramide galactohydrolase
   beta-D-Galactosyl-1,4-beta-D-glucosylceramide + H2O ⇌ D-Galactose + D-glucosyl-N-acylsphingosine  (cytosol)
   Genes: WP_003808357.1 or WP_003806520.1 or WP_034983925.1 or BIFADO_RS09845 or WP_003811116.1 or WP_034984479.1 or BIFADO_RS00295 or BIFADO_RS00280 or BIFADO_RS10075 or BIFADO_RS07100 or BIFADO_RS03880 or BIFADO_RS00130 or BIFADO_RS00320 or BIFADO_RS07095 or WP_003806585.1 or WP_003809792.1

4. beta-D-Galactosyl-1,4-beta-D-glucosylceramide galactohydrolase
   beta-D-Galactosyl-1,4-beta-D-glucosylceramide + H2O ⇌ beta D-Galactose + D-glucosyl-N-acylsphingosine  (cytosol)
   Genes: WP_003806585.1 or WP_003809792.1 or BIFADO_RS07095 or BIFADO_RS00280 or BIFADO_RS10075 or BIFADO_RS07100 or BIFADO_RS03880 or BIFADO_RS00130 or BIFADO_RS00320 or BIFADO_RS00295 or WP_034984479.1 or BIFADO_RS09845 or WP_003811116.1 or WP_034983925.1 or WP_003806520.1 or WP_003808357.1

5. Sialidase, Cytosol (Neu2)
   N-acetylneuraminosyl-D-galactosyl-N-acetyl-D-galactosaminyl-(N-acetylneuraminosyl)-D-galactosyl-D-glucosylceramide dianion + H2O → N-acetylneuraminate + ganglioside GM1  (cytosol)
   Genes: WP_003808939.1 or BIFADO_RS00220 or BIFADO_RS09765 or WP_003811084.1 or BIFADO_RS00225 or BIFADO_RS01540 or WP_003806599.1

Subsystem: Sphingolipid metabolism